Automatically generated from KEGG database (eljungqvist/eciGEL): Exchange
Organism: an organism or community that the file does not name
2 reactions.

Boundary reactions, extracellular, closed by default: Maltose.
Boundary reactions, extracellular, leaves the system: Mannitol.